Pentose phosphate pathway in Homo sapiens
Subsystem of blankName (saracardoso/Metabolic_Models), a genome-scale metabolic model of Homo sapiens. It holds 29 reactions and 29 genes.

1. MAR04351, EC 5.3.1.6
   ribose-5-phosphate <=> ribulose-5-phosphate  (endoplasmic reticulum)
   Genes: RPIA
   Evidence: PMID 14690456, 14988808, 15234337, 2843500

2. MAR04354, EC 5.4.2.2, 5.4.2.7
   ribose-1-phosphate <=> ribose-5-phosphate  (cytosol)
   Genes: PGM1 or PGM2
   Evidence: PMID 14953458, 3023765, 5769188, 8050998

3. MAR04052, EC 2.7.6.1
   ATP + ribose-5-phosphate => AMP + H+ + PRPP  (cytosol)
   Genes: PRPS2 or PRPS1 or PRPS1L1
   Evidence: PMID 11101685, 7572345

4. MAR04350, EC 2.7.1.15
   ADP + H+ + ribose-5-phosphate <=> ATP + ribose  (cytosol)
   Genes: BABAM2 or RBKS
   Evidence: PMID 13295274, 17618002

5. MAR04841, EC 1.2.1.5
   H+ + NADH + ribose <=> NAD+ + ribitol  (cytosol)
   Genes: ALDH3B1 or ALDH3A1 or ALDH3B2 or ALDH1A3
   Evidence: PMID 15234337

6. MAR04352, EC 5.3.1.6
   ribose-5-phosphate <=> ribulose-5-phosphate  (cytosol)
   Genes: RPIA
   Evidence: PMID 14690456, 14988808, 15234337, 2843500

7. Ribulose 5-Phosphate 3-Epimerase, EC 5.1.3.1
   2 ribulose-5-phosphate => 2 D-xylulose-5-phosphate  (cytosol)
   Genes: RPE
   Evidence: PMID 4382012, 13575411 Closed in the default model.

8. MAR04404, EC 2.2.1.1
   D-xylulose-5-phosphate + erythrose-4-phosphate => fructose-6-phosphate + GAP  (cytosol)
   Genes: TKTL1 or TKTL2 or TKT
   Evidence: PMID 234468, 2495942, 2843500, 3089282, 5141430, 7115375, 7154948, 9924800 Closed in the default model.

9. MAR04565, EC 2.2.1.2
   GAP + sedoheptulose-7-phosphate <=> erythrose-4-phosphate + fructose-6-phosphate  (cytosol)
   Genes: TALDO1
   Evidence: PMID 8549825

10. MAR04477, EC 5.1.3.1
   D-xylulose-5-phosphate => ribulose-5-phosphate  (cytosol)
   Genes: RPE or RPEL1
   Evidence: PMID 15234337, 234468, 2843500 Closed in the default model.

11. MAR04501, EC 2.2.1.1
   D-xylulose-5-phosphate + ribose-5-phosphate => GAP + sedoheptulose-7-phosphate  (cytosol)
   Genes: TKTL1 or TKTL2 or TKT
   Evidence: PMID 13385248, 2495942 Closed in the default model.

12. MAR04567, EC 2.7.1.11
   ADP + H+ + sedoheptulose-1,7-bisphosphate <=> ATP + sedoheptulose-7-phosphate  (cytosol)
   Genes: PFKP or PFKL or PFKM
   Evidence: PMID 4084320, 4272358

13. MAR04568, EC 2.7.1.11
   H+ + sedoheptulose-1,7-bisphosphate + UDP => sedoheptulose-7-phosphate + UTP  (cytosol)
   Genes: PFKP or PFKL or PFKM
   Evidence: PMID 11945275 Closed in the default model.

14. MAR04710, EC 5.4.2.7
   2-deoxy-D-ribose-1-phosphate => 2-deoxy-D-ribose-5-phosphate  (cytosol)
   Genes: PGM2 or ST20
   Evidence: PMID 3023765 Closed in the default model.

15. MAR04398, EC 4.1.2.4
   2-deoxy-D-ribose-5-phosphate => acetaldehyde + GAP  (cytosol)
   Genes: DERA
   Evidence: PMID 4989681, 9226884 Closed in the default model.

16. MAR08074, EC 2.7.1.15
   ATP + deoxyribose => 2-deoxy-D-ribose-5-phosphate + ADP + H+  (cytosol)
   Genes: BABAM2 or RBKS Closed in the default model.

17. L-Arabinitol 4-Dehydrogenase, EC 3.1.1.4
   NAD+ + D-Arabitol <=> H+ + L-xylulose + NADH  (cytosol)
   Evidence: PMID 16435225

18. Hydrolysis of Glycylphenylalanine
   H2O + Glycyl-Phenylalanine => glycine + phenylalanine  (cytosol) Closed in the default model.

19. MAR04304, EC 1.1.1.49
   glucose-6-phosphate + NADP+ => glucono-1,5-lactone-6-phosphate + H+ + NADPH  (endoplasmic reticulum)
   Genes: G6PD
   Evidence: PMID 15774558, 16756494, 2753047, 4169027

20. MAR04623, EC 3.1.1.31
   glucono-1,5-lactone-6-phosphate + H2O => 6-phospho-D-gluconate + H+  (endoplasmic reticulum)
   Genes: H6PD or PGLS
   Evidence: PMID 3858849, 3932573, 6852020, 971315

21. MAR04473, EC 1.1.1.44
   6-phospho-D-gluconate + NADP+ => CO2 + NADPH + ribulose-5-phosphate  (endoplasmic reticulum)
   Genes: PGD
   Evidence: PMID 12398160, 1504088, 15558954, 16756494, 2753047, 3943305, 6212636, 7194116, 7225115, 7623792 Closed in the default model.

22. MAR08653, EC 3.1.1.31
   glucono-1,5-lactone-6-phosphate + H+ + NADH <=> glucose-6-phosphate + NAD+  (endoplasmic reticulum)
   Genes: H6PD or PGLS

23. MAR04306, EC 1.1.1.49
   glucono-1,5-lactone-6-phosphate + H+ + NADPH <=> glucose-6-phosphate + NADP+  (cytosol)
   Genes: G6PD
   Evidence: PMID 15774558, 16756494, 2753047, 4169027

24. Glucose 6-Phosphate Dehydrogenase
   3 glucose-6-phosphate + 3 NADP+ => 3 glucono-1,5-lactone-6-phosphate + 3 H+ + 3 NADPH  (cytosol)
   Genes: G6PD
   Evidence: PMID 4382012, 13575411

25. MAR04625, EC 3.1.1.31
   glucono-1,5-lactone-6-phosphate + H2O => 6-phospho-D-gluconate + H+  (cytosol)
   Genes: H6PD or PGLS
   Evidence: PMID 3858849, 3932573, 6852020, 971315

26. MAR04474, EC 1.1.1.44
   6-phospho-D-gluconate + NADP+ => CO2 + NADPH + ribulose-5-phosphate  (cytosol)
   Genes: PGD
   Evidence: PMID 12398160, 1504088, 15558954, 16756494, 2753047, 3943305, 6212636, 7194116, 7225115, 7623792 Closed in the default model.

27. MAR04476, EC 2.3.1.57
   6-phospho-D-gluconate + ADP + H+ <=> ATP + D-gluconic acid  (cytosol)
   Genes: SAT1 or SAT2
   Evidence: PMID 10978316

28. Phosphogluconate Dehydrogenase, EC 1.1.1.44
   3 6-phospho-D-gluconate + 3 NADP+ => 3 CO2 + 3 NADPH + 3 ribulose-5-phosphate  (cytosol)
   Genes: PGD
   Evidence: PMID 4382012, 13575411

29. 6-Phosphogluconolactonase, EC 3.1.1.31
   3 glucono-1,5-lactone-6-phosphate + 3 H2O => 3 6-phospho-D-gluconate + 3 H+  (cytosol)
   Genes: PGLS
   Evidence: PMID 4382012, 13575411